blankName (saracardoso/Metabolic_Models): Carnitine shuttle (mitochondrial)
Organism: Homo sapiens
112 reactions and 8 genes.

1. MAR00161, EC 2.3.1.7
   CoA + O-butanoylcarnitine <-> butyryl-CoA + L-carnitine  (mitochondria)
   Genes: CRAT or CPT2
   Evidence: PMID 12133002, 4475632, 5810070

2. MAR00162
   L-carnitine [mitochondria] + L-octanoylcarnitine [cytosol] -> L-carnitine [cytosol] + L-octanoylcarnitine [mitochondria]
   Genes: SLC25A20
   Evidence: PMID 14598172, 18406340, 6361812, 8132483, 1735445, 1988962, 2351134, 2355017, 7892212 Closed in the default model.

3. MAR00160
   L-carnitine [cytosol] + O-butanoylcarnitine [mitochondria] -> L-carnitine [mitochondria] + O-butanoylcarnitine [cytosol]
   Genes: SLC25A20
   Evidence: PMID 14598172, 18406340, 6361812, 8132483, 1735445, 1988962, 2351134, 2355017, 7892212 Closed in the default model.

4. MAR02592
   L-carnitine [mitochondria] + O-acetylcarnitine [cytosol] -> L-carnitine [cytosol] + O-acetylcarnitine [mitochondria]
   Genes: SLC25A20 or SLC25A29
   Evidence: PMID 14598172, 18406340, 6361812, 8132483, 1735445, 1988962, 2351134, 2355017, 7892212 Closed in the default model.

5. MAR02596
   L-carnitine [cytosol] + O-propanoylcarnitine [mitochondria] -> L-carnitine [mitochondria] + O-propanoylcarnitine [cytosol]
   Genes: SLC25A20 or SLC25A29
   Evidence: PMID 14598172, 18406340, 6361812, 8132483, 1735445, 1988962, 2351134, 2355017, 7892212 Closed in the default model.

6. MAR02600
   L-carnitine [mitochondria] + malonyl-carnitin [cytosol] -> L-carnitine [cytosol] + malonyl-carnitin [mitochondria]
   Genes: SLC22A9 or SLC22A1 or SLC25A20 or SLC25A29 or SLC22A4
   Evidence: PMID 14598172, 18406340, 6361812, 8132483, 1735445, 1988962, 2351134, 2355017, 7892212 Closed in the default model.

7. MAR02603
   dodecanoylcarnitine [mitochondria] + L-carnitine [cytosol] -> dodecanoylcarnitine [cytosol] + L-carnitine [mitochondria]
   Genes: SLC22A9 or SLC22A1 or SLC25A20 or SLC25A29 or SLC22A4 Closed in the default model.

8. MAR02613, EC 2.3.1.7
   (9E)-tetradecenoyl-CoA + L-carnitine -> CoA + tetradecenoylcarnitine(5)  (mitochondria)
   Genes: CRAT or CPT2 Closed in the default model.

9. MAR02612
   L-carnitine [cytosol] + tetradecenoylcarnitine(5) [mitochondria] -> L-carnitine [mitochondria] + tetradecenoylcarnitine(5) [cytosol]
   Genes: SLC22A9 or SLC22A1 or SLC25A20 or SLC25A29 or SLC22A4 Closed in the default model.

10. MAR02618, EC 2.3.1.7
   (7Z)-tetradecenoyl-CoA + L-carnitine -> CoA + tetradecenoylcarnitine(7)  (mitochondria)
   Genes: CRAT or CPT2 Closed in the default model.

11. MAR02616
   L-carnitine [cytosol] + tetradecenoylcarnitine(7) [mitochondria] -> L-carnitine [mitochondria] + tetradecenoylcarnitine(7) [cytosol]
   Genes: SLC22A9 or SLC22A1 or SLC25A20 or SLC25A29 or SLC22A4 Closed in the default model.

12. MAR02622, EC 2.3.1.7
   5-tetradecenoyl-CoA + L-carnitine -> CoA + tetradecenoylcarnitine(9)  (mitochondria)
   Genes: CRAT or CPT2 Closed in the default model.

13. MAR02621
   L-carnitine [cytosol] + tetradecenoylcarnitine(9) [mitochondria] -> L-carnitine [mitochondria] + tetradecenoylcarnitine(9) [cytosol]
   Genes: SLC22A9 or SLC22A1 or SLC25A20 or SLC25A29 or SLC22A4 Closed in the default model.

14. MAR02625, EC 2.3.1.7
   CoA + pentadecanoylcarnitine <-> L-carnitine + pentadecanoyl-CoA  (mitochondria)
   Genes: CRAT or CPT2

15. MAR02634
   hexadecenoylcarnitine(9) [mitochondria] + L-carnitine [cytosol] <-> hexadecenoylcarnitine(9) [cytosol] + L-carnitine [mitochondria]
   Genes: SLC22A9 or SLC22A1 or SLC25A20 or SLC25A29 or SLC22A4

16. MAR02635, EC 2.3.1.7
   7-hexadecenoyl-CoA + L-carnitine -> CoA + hexadecenoylcarnitine(9)  (mitochondria)
   Genes: CRAT or CPT2 Closed in the default model.

17. MAR02644
   heptadecanoylcarnitine [mitochondria] + L-carnitine [cytosol] <-> heptadecanoylcarnitine [cytosol] + L-carnitine [mitochondria]
   Genes: SLC22A9 or SLC22A1 or SLC25A20 or SLC25A29 or SLC22A4

18. MAR02646, EC 2.3.1.7
   CoA + heptadecanoylcarnitine <-> heptadecanoyl-CoA + L-carnitine  (mitochondria)
   Genes: CRAT or CPT2

19. MAR02650, EC 2.3.1.7
   (10Z)-heptadecenoyl-CoA + L-carnitine -> CoA + heptadecenoylcarnitine(7)  (mitochondria)
   Genes: CRAT or CPT2 Closed in the default model.

20. MAR02649
   heptadecenoylcarnitine(7) [mitochondria] + L-carnitine [cytosol] -> heptadecenoylcarnitine(7) [cytosol] + L-carnitine [mitochondria]
   Genes: SLC22A9 or SLC22A1 or SLC25A20 or SLC25A29 or SLC22A4 Closed in the default model.

21. MAR02653, EC 2.3.1.7
   9-heptadecenoyl-CoA + L-carnitine -> CoA + heptadecenoylcarnitine(8)  (mitochondria)
   Genes: CRAT or CPT2 Closed in the default model.

22. MAR02652
   heptadecenoylcarnitine(8) [mitochondria] + L-carnitine [cytosol] -> heptadecenoylcarnitine(8) [cytosol] + L-carnitine [mitochondria]
   Genes: SLC22A9 or SLC22A1 or SLC25A20 or SLC25A29 or SLC22A4 Closed in the default model.

23. MAR02658
   L-carnitine [cytosol] + octadecenoylcarnitine(5) [mitochondria] <-> L-carnitine [mitochondria] + octadecenoylcarnitine(5) [cytosol]
   Genes: SLC22A9 or SLC22A1 or SLC25A20 or SLC25A29 or SLC22A4

24. MAR02659, EC 2.3.1.7
   (13Z)-octadecenoyl-CoA + L-carnitine -> CoA + octadecenoylcarnitine(5)  (mitochondria)
   Genes: CRAT or CPT2 Closed in the default model.

25. MAR02667
   (9E)-octadecenoylcarnitine [cytosol] + L-carnitine [mitochondria] <-> (9E)-octadecenoylcarnitine [mitochondria] + L-carnitine [cytosol]
   Genes: SLC22A9 or SLC22A1 or SLC25A20 or SLC25A29 or SLC22A4

26. MAR02606
   L-carnitine [cytosol] + tridecanoylcarnitine [mitochondria] -> L-carnitine [mitochondria] + tridecanoylcarnitine [cytosol]
   Genes: SLC22A9 or SLC22A1 or SLC25A20 or SLC25A29 or SLC22A4 Closed in the default model.

27. MAR02668, EC 2.3.1.7
   (9E)-octadecenoyl-CoA + L-carnitine -> (9E)-octadecenoylcarnitine + CoA  (mitochondria)
   Genes: CRAT or CPT2 Closed in the default model.

28. MAR02671, EC 2.3.1.7
   (7Z)-octadecenoyl-CoA + L-carnitine -> CoA + octadecenoylcarnitine(11)  (mitochondria)
   Genes: CRAT or CPT2 Closed in the default model.

29. MAR02670
   L-carnitine [cytosol] + octadecenoylcarnitine(11) [mitochondria] -> L-carnitine [mitochondria] + octadecenoylcarnitine(11) [cytosol]
   Genes: SLC22A9 or SLC22A1 or SLC25A20 or SLC25A29 or SLC22A4 Closed in the default model.

30. MAR02673
   (6Z,9Z)-octadecadienoylcarnitine [cytosol] + L-carnitine [mitochondria] <-> (6Z,9Z)-octadecadienoylcarnitine [mitochondria] + L-carnitine [cytosol]
   Genes: SLC22A9 or SLC22A1 or SLC25A20 or SLC25A29 or SLC22A4

31. MAR02674, EC 2.3.1.7
   (6Z,9Z)-octadecadienoyl-CoA + L-carnitine <-> (6Z,9Z)-octadecadienoylcarnitine + CoA  (mitochondria)
   Genes: CRAT or CPT2

32. MAR02609
   L-carnitine [cytosol] + tetradecanoylcarnitine [mitochondria] -> L-carnitine [mitochondria] + tetradecanoylcarnitine [cytosol]
   Genes: SLC22A9 or SLC22A1 or SLC25A20 or SLC25A29 or SLC22A4 Closed in the default model.

33. MAR02682
   eicosenoylcarnitine(7) [mitochondria] + L-carnitine [cytosol] <-> eicosenoylcarnitine(7) [cytosol] + L-carnitine [mitochondria]
   Genes: SLC22A9 or SLC22A1 or SLC25A20 or SLC25A29 or SLC22A4

34. MAR02683, EC 2.3.1.7
   (13Z)-eicosenoyl-CoA + L-carnitine <-> CoA + eicosenoylcarnitine(7)  (mitochondria)
   Genes: CRAT or CPT2

35. MAR02686, EC 2.3.1.7
   (11Z)-eicosenoyl-CoA + L-carnitine -> CoA + eicosenoylcarnitine(9)  (mitochondria)
   Genes: CRAT or CPT2 Closed in the default model.

36. MAR02685
   eicosenoylcarnitine(9) [mitochondria] + L-carnitine [cytosol] -> eicosenoylcarnitine(9) [cytosol] + L-carnitine [mitochondria]
   Genes: SLC22A9 or SLC22A1 or SLC25A20 or SLC25A29 or SLC22A4 Closed in the default model.

37. MAR02689, EC 2.3.1.7
   9-eicosenoyl-CoA + L-carnitine -> CoA + eicosenoylcarnitine(11)  (mitochondria)
   Genes: CRAT or CPT2 Closed in the default model.

38. MAR02688
   eicosenoylcarnitine(11) [mitochondria] + L-carnitine [cytosol] -> eicosenoylcarnitine(11) [cytosol] + L-carnitine [mitochondria]
   Genes: SLC22A9 or SLC22A1 or SLC25A20 or SLC25A29 or SLC22A4 Closed in the default model.

39. MAR02691
   (8Z,11Z)-eicosadienoylcarnitine [cytosol] + L-carnitine [mitochondria] -> (8Z,11Z)-eicosadienoylcarnitine [mitochondria] + L-carnitine [cytosol]
   Genes: SLC22A9 or SLC22A1 or SLC25A20 or SLC25A29 or SLC22A4 Closed in the default model.

40. MAR02624
   L-carnitine [cytosol] + pentadecanoylcarnitine [mitochondria] -> L-carnitine [mitochondria] + pentadecanoylcarnitine [cytosol]
   Genes: SLC22A9 or SLC22A1 or SLC25A20 or SLC25A29 or SLC22A4 Closed in the default model.

41. MAR02692, EC 2.3.1.7
   (8Z,11Z)-eicosadienoyl-CoA + L-carnitine -> (8Z,11Z)-eicosadienoylcarnitine + CoA  (mitochondria)
   Genes: CRAT or CPT2 Closed in the default model.

42. MAR02695
   (5Z,8Z,11Z)-eicosatrienoylcarnitine [cytosol] + L-carnitine [mitochondria] -> (5Z,8Z,11Z)-eicosatrienoylcarnitine [mitochondria] + L-carnitine [cytosol]
   Genes: SLC22A9 or SLC22A1 or SLC25A20 or SLC25A29 or SLC22A4 Closed in the default model.

43. MAR02629
   L-carnitine [cytosol] + L-palmitoylcarnitine [mitochondria] -> L-carnitine [mitochondria] + L-palmitoylcarnitine [cytosol]
   Genes: SLC22A9 or SLC22A1 or SLC25A20 or SLC25A29 or SLC22A4
   Evidence: PMID 14598172, 18406340, 6361812, 8132483, 1735445, 1988962, 2351134, 2355017, 7892212, 9399886 Closed in the default model.

44. MAR02697, EC 2.3.1.7
   (5Z,8Z,11Z)-eicosatrienoyl-CoA + L-carnitine -> (5Z,8Z,11Z)-eicosatrienoylcarnitine + CoA  (mitochondria)
   Genes: CRAT or CPT2 Closed in the default model.

45. MAR02700
   heneicosanoylcarnitine [mitochondria] + L-carnitine [cytosol] <-> heneicosanoylcarnitine [cytosol] + L-carnitine [mitochondria]
   Genes: SLC22A9 or SLC22A1 or SLC25A20 or SLC25A29 or SLC22A4

46. MAR02701, EC 2.3.1.7
   CoA + heneicosanoylcarnitine <-> heneicosanoyl-CoA + L-carnitine  (mitochondria)
   Genes: CRAT or CPT2

47. MAR02703
   docosanoylcarnitine [mitochondria] + L-carnitine [cytosol] <-> docosanoylcarnitine [cytosol] + L-carnitine [mitochondria]
   Genes: SLC22A9 or SLC22A1 or SLC25A20 or SLC25A29 or SLC22A4

48. MAR02704, EC 2.3.1.7
   CoA + docosanoylcarnitine <-> docosanoyl-CoA + L-carnitine  (mitochondria)
   Genes: CRAT or CPT2

49. MAR02706
   docosenoylcarnitine [mitochondria] + L-carnitine [cytosol] <-> docosenoylcarnitine [cytosol] + L-carnitine [mitochondria]
   Genes: SLC22A9 or SLC22A1 or SLC25A20 or SLC25A29 or SLC22A4

50. MAR02707, EC 2.3.1.7
   (13Z)-docosenoyl-CoA + L-carnitine <-> CoA + docosenoylcarnitine  (mitochondria)
   Genes: CRAT or CPT2

51. MAR02710, EC 2.3.1.7
   (11Z)-docosenoyl-CoA + L-carnitine -> CoA + docosenoylcarnitine(11)  (mitochondria)
   Genes: CRAT or CPT2 Closed in the default model.

52. MAR02709
   docosenoylcarnitine(11) [mitochondria] + L-carnitine [cytosol] -> docosenoylcarnitine(11) [cytosol] + L-carnitine [mitochondria]
   Genes: SLC22A9 or SLC22A1 or SLC25A20 or SLC25A29 or SLC22A4 Closed in the default model.

53. MAR02715
   (6Z,9Z,12Z,15Z)-octadecatetraenoylcarnitine [cytosol] + L-carnitine [mitochondria] <-> (6Z,9Z,12Z,15Z)-octadecatetraenoylcarnitine [mitochondria] + L-carnitine [cytosol]
   Genes: SLC22A9 or SLC22A1 or SLC25A20 or SLC25A29 or SLC22A4

54. MAR02716, EC 2.3.1.7
   (6Z,9Z,12Z,15Z)-octadecatetraenoyl-CoA + L-carnitine <-> (6Z,9Z,12Z,15Z)-octadecatetraenoylcarnitine + CoA  (mitochondria)
   Genes: CRAT or CPT2

55. MAR02638
   L-carnitine [cytosol] + palmitoleoyl-carnitine [mitochondria] -> L-carnitine [mitochondria] + palmitoleoyl-carnitine [cytosol]
   Genes: SLC22A9 or SLC22A1 or SLC25A20 or SLC25A29 or SLC22A4
   Evidence: PMID 14598172, 18406340, 6361812, 8132483, 1735445, 1988962, 2351134, 2355017, 7892212 Closed in the default model.

56. MAR02718
   (8Z,11Z,14Z,17Z)-eicosatetraenoylcarnitine [cytosol] + L-carnitine [mitochondria] -> (8Z,11Z,14Z,17Z)-eicosatetraenoylcarnitine [mitochondria] + L-carnitine [cytosol]
   Genes: SLC22A9 or SLC22A1 or SLC25A20 or SLC25A29 or SLC22A4 Closed in the default model.

57. MAR02655
   L-carnitine [cytosol] + stearoylcarnitine [mitochondria] -> L-carnitine [mitochondria] + stearoylcarnitine [cytosol]
   Genes: SLC22A9 or SLC22A1 or SLC25A20 or SLC25A29 or SLC22A4 Closed in the default model.

58. MAR02719, EC 2.3.1.7
   (8Z,11Z,14Z,17Z)-eicosatetraenoyl-CoA + L-carnitine -> (8Z,11Z,14Z,17Z)-eicosatetraenoylcarnitine + CoA  (mitochondria)
   Genes: CRAT or CPT2 Closed in the default model.

59. MAR02722
   (5Z,8Z,11Z,14Z,17Z)-eicosapentaenoylcarnitine [cytosol] + L-carnitine [mitochondria] -> (5Z,8Z,11Z,14Z,17Z)-eicosapentaenoylcarnitine [mitochondria] + L-carnitine [cytosol]
   Genes: SLC22A9 or SLC22A1 or SLC25A20 or SLC25A29 or SLC22A4 Closed in the default model.

60. MAR02661
   L-carnitine [cytosol] + octadecenoylcarnitine(7) [mitochondria] -> L-carnitine [mitochondria] + octadecenoylcarnitine(7) [cytosol]
   Genes: SLC22A9 or SLC22A1 or SLC25A20 or SLC25A29 or SLC22A4 Closed in the default model.

61. MAR02724, EC 2.3.1.7
   (5Z,8Z,11Z,14Z,17Z)-eicosapentaenoyl-CoA + L-carnitine -> (5Z,8Z,11Z,14Z,17Z)-eicosapentaenoylcarnitine + CoA  (mitochondria)
   Genes: CRAT or CPT2 Closed in the default model.

62. MAR02727
   (7Z,10Z,13Z,16Z,19Z)-docosapentaenoylcarnitine [cytosol] + L-carnitine [mitochondria] -> (7Z,10Z,13Z,16Z,19Z)-docosapentaenoylcarnitine [mitochondria] + L-carnitine [cytosol]
   Genes: SLC22A9 or SLC22A1 or SLC25A20 or SLC25A29 or SLC22A4 Closed in the default model.

63. MAR02664
   L-carnitine [cytosol] + L-oleoylcarnitine [mitochondria] -> L-carnitine [mitochondria] + L-oleoylcarnitine [cytosol]
   Genes: SLC22A9 or SLC22A1 or SLC25A20 or SLC25A29 or SLC22A4
   Evidence: PMID 14598172, 18406340, 6361812, 8132483, 1735445, 1988962, 2351134, 2355017, 7892212 Closed in the default model.

64. MAR02729, EC 2.3.1.7
   (7Z,10Z,13Z,16Z,19Z)-docosapentaenoyl-CoA + L-carnitine -> (7Z,10Z,13Z,16Z,19Z)-docosapentaenoylcarnitine + CoA  (mitochondria)
   Genes: CRAT or CPT2 Closed in the default model.

65. MAR02731
   docosahexaenoylcarnitine [mitochondria] + L-carnitine [cytosol] <-> docosahexaenoylcarnitine [cytosol] + L-carnitine [mitochondria]
   Genes: SLC22A9 or SLC22A1 or SLC25A20 or SLC25A29 or SLC22A4

66. MAR02732, EC 2.3.1.7
   (4Z,7Z,10Z,13Z,16Z,19Z)-docosahexaenoyl-CoA + L-carnitine <-> CoA + docosahexaenoylcarnitine  (mitochondria)
   Genes: CRAT or CPT2

67. MAR02734
   (11Z,14Z,17Z)-eicosatrienoylcarnitine [cytosol] + L-carnitine [mitochondria] -> (11Z,14Z,17Z)-eicosatrienoylcarnitine [mitochondria] + L-carnitine [cytosol]
   Genes: SLC22A9 or SLC22A1 or SLC25A20 or SLC25A29 or SLC22A4 Closed in the default model.

68. MAR02676
   L-carnitine [cytosol] + nonadecanoylcarnitine [mitochondria] -> L-carnitine [mitochondria] + nonadecanoylcarnitine [cytosol]
   Genes: SLC22A9 or SLC22A1 or SLC25A20 or SLC25A29 or SLC22A4 Closed in the default model.

69. MAR02735, EC 2.3.1.7
   (11Z,14Z,17Z)-eicosatrienoyl-CoA + L-carnitine -> (11Z,14Z,17Z)-eicosatrienoylcarnitine + CoA  (mitochondria)
   Genes: CRAT or CPT2 Closed in the default model.

70. MAR02737
   13,16,19-docosatrienoylcarnitine [cytosol] + L-carnitine [mitochondria] -> 13,16,19-docosatrienoylcarnitine [mitochondria] + L-carnitine [cytosol]
   Genes: SLC22A9 or SLC22A1 or SLC25A20 or SLC25A29 or SLC22A4 Closed in the default model.

71. MAR02679
   eicosanoylcarnitine [mitochondria] + L-carnitine [cytosol] -> eicosanoylcarnitine [cytosol] + L-carnitine [mitochondria]
   Genes: SLC22A9 or SLC22A1 or SLC25A20 or SLC25A29 or SLC22A4 Closed in the default model.

72. MAR02738, EC 2.3.1.7
   13,16,19-docosatrienoyl-CoA + L-carnitine -> 13,16,19-docosatrienoylcarnitine + CoA  (mitochondria)
   Genes: CRAT or CPT2 Closed in the default model.

73. MAR02740
   10,13,16,19-docosatetraenoylcarnitine [cytosol] + L-carnitine [mitochondria] -> 10,13,16,19-docosatetraenoylcarnitine [mitochondria] + L-carnitine [cytosol]
   Genes: SLC22A9 or SLC22A1 or SLC25A20 or SLC25A29 or SLC22A4 Closed in the default model.

74. MAR02712
   L-carnitine [cytosol] + octadecatrienoylcarnitine [mitochondria] -> L-carnitine [mitochondria] + octadecatrienoylcarnitine [cytosol]
   Genes: SLC22A9 or SLC22A1 or SLC25A20 or SLC25A29 or SLC22A4 Closed in the default model.

75. MAR02741, EC 2.3.1.7
   10,13,16,19-docosatetraenoyl-CoA + L-carnitine -> 10,13,16,19-docosatetraenoylcarnitine + CoA  (mitochondria)
   Genes: CRAT or CPT2 Closed in the default model.

76. MAR02744
   L-carnitine [cytosol] + linoleic-carnitine [mitochondria] <-> L-carnitine [mitochondria] + linoleic-carnitine [cytosol]
   Genes: SLC22A9 or SLC22A1 or SLC25A20 or SLC25A29 or SLC22A4

77. MAR02748
   gamma-linolenoylcarnitine [mitochondria] + L-carnitine [cytosol] <-> gamma-linolenoylcarnitine [cytosol] + L-carnitine [mitochondria]
   Genes: SLC22A9 or SLC22A1 or SLC25A20 or SLC25A29 or SLC22A4

78. MAR02750, EC 2.3.1.7
   CoA + gamma-linolenoylcarnitine <-> gamma-linolenoyl-CoA + L-carnitine  (mitochondria)
   Genes: CRAT or CPT2

79. MAR02761, EC 2.3.1.7
   (7Z,10Z,13Z,16Z)-docosatetraenoyl-CoA + L-carnitine -> CoA + ocosatetraenoylcarnitine  (mitochondria)
   Genes: CRAT or CPT2 Closed in the default model.

80. MAR02760
   L-carnitine [cytosol] + ocosatetraenoylcarnitine [mitochondria] -> L-carnitine [mitochondria] + ocosatetraenoylcarnitine [cytosol]
   Genes: SLC22A9 or SLC22A1 or SLC25A20 or SLC25A29 or SLC22A4 Closed in the default model.

81. MAR02764
   (4Z,7Z,10Z,13Z,16Z)-docosapentaenoylcarnitine [cytosol] + L-carnitine [mitochondria] <-> (4Z,7Z,10Z,13Z,16Z)-docosapentaenoylcarnitine [mitochondria] + L-carnitine [cytosol]
   Genes: SLC22A9 or SLC22A1 or SLC25A20 or SLC25A29 or SLC22A4

82. MAR02766, EC 2.3.1.7
   (4Z,7Z,10Z,13Z,16Z)-docosapentaenoyl-CoA + L-carnitine <-> (4Z,7Z,10Z,13Z,16Z)-docosapentaenoylcarnitine + CoA  (mitochondria)
   Genes: CRAT or CPT2

83. MAR02753
   eicosatrienoylcarnitine [mitochondria] + L-carnitine [cytosol] -> eicosatrienoylcarnitine [cytosol] + L-carnitine [mitochondria]
   Genes: SLC22A9 or SLC22A1 or SLC25A20 or SLC25A29 or SLC22A4 Closed in the default model.

84. MAR02770, EC 2.3.1.7
   (11Z,14Z)-eicosadienoyl-CoA + L-carnitine -> CoA + eicosadienoylcarnitine  (mitochondria)
   Genes: CRAT or CPT2 Closed in the default model.

85. MAR02769
   eicosadienoylcarnitine [mitochondria] + L-carnitine [cytosol] -> eicosadienoylcarnitine [cytosol] + L-carnitine [mitochondria]
   Genes: SLC22A9 or SLC22A1 or SLC25A20 or SLC25A29 or SLC22A4 Closed in the default model.

86. MAR02772
   (13Z,16Z)-docosadienoylcarnitine [cytosol] + L-carnitine [mitochondria] -> (13Z,16Z)-docosadienoylcarnitine [mitochondria] + L-carnitine [cytosol]
   Genes: SLC22A9 or SLC22A1 or SLC25A20 or SLC25A29 or SLC22A4 Closed in the default model.

87. MAR02757
   arachidonyl-carnitine [mitochondria] + L-carnitine [cytosol] -> arachidonyl-carnitine [cytosol] + L-carnitine [mitochondria]
   Genes: SLC22A9 or SLC22A1 or SLC25A20 or SLC25A29 or SLC22A4 Closed in the default model.

88. MAR02773, EC 2.3.1.7
   (13Z,16Z)-docosadienoyl-CoA + L-carnitine -> (13Z,16Z)-docosadienoylcarnitine + CoA + H+  (mitochondria)
   Genes: CRAT or CPT2 Closed in the default model.

89. MAR02775
   10,13,16-docosatrienoylcarnitine [cytosol] + L-carnitine [mitochondria] -> 10,13,16-docosatrienoylcarnitine [mitochondria] + L-carnitine [cytosol]
   Genes: SLC22A9 or SLC22A1 or SLC25A20 or SLC25A29 or SLC22A4 Closed in the default model.

90. MAR03520
   4,8-dimethylnonanoylcarnitine [cytosol] + L-carnitine [mitochondria] <-> 4,8-dimethylnonanoylcarnitine [mitochondria] + L-carnitine [cytosol]

91. MAR03519
   4(R),8-dimethyl-nonanoyl-CoA + L-carnitine <-> 4,8-dimethylnonanoylcarnitine + CoA  (mitochondria)

92. MAR02776, EC 2.3.1.7
   10,13,16-docosatrienoyl-CoA + L-carnitine -> 10,13,16-docosatrienoylcarnitine + CoA  (mitochondria)
   Genes: CRAT or CPT2 Closed in the default model.

93. MAR08417
   2(S),6-dimethyl-heptanoyl-CoA + L-carnitine <-> 2,6-dimethylheptanoyl-carnitine + CoA  (mitochondria)

94. MAR08418
   2,6-dimethylheptanoyl-carnitine [cytosol] + L-carnitine [mitochondria] -> 2,6-dimethylheptanoyl-carnitine [mitochondria] + L-carnitine [cytosol] Closed in the default model.

95. MAR02601, EC 2.3.1.7
   CoA + malonyl-carnitin -> L-carnitine + malonyl-CoA  (mitochondria)
   Genes: CRAT or CPT2
   Evidence: PMID 1735445, 1988962, 2355017, 6361812, 7892212 Closed in the default model.

96. MAR02593, EC 2.3.1.7
   CoA + O-acetylcarnitine -> acetyl-CoA + L-carnitine  (mitochondria)
   Genes: CRAT or CPT2
   Evidence: PMID 14598172, 2351134, 6361812, 8132483 Closed in the default model.

97. MAR00163, EC 2.3.1.137
   CoA + L-octanoylcarnitine -> L-carnitine + octanoyl-CoA  (mitochondria)
   Genes: CROT
   Evidence: PMID 1735445, 1988962, 2355017, 6361812, 7892212 Closed in the default model.

98. MAR02598, EC 2.3.1.7
   CoA + O-propanoylcarnitine -> L-carnitine + propanoyl-CoA  (mitochondria)
   Genes: CRAT or CPT2
   Evidence: PMID 12133002, 4475632, 5810070 Closed in the default model.

99. MAR02604, EC 2.3.1.7
   CoA + dodecanoylcarnitine -> lauroyl-CoA + L-carnitine  (mitochondria)
   Genes: CRAT or CPT2 Closed in the default model.

100. MAR02607, EC 2.3.1.7
   CoA + tridecanoylcarnitine -> L-carnitine + tridecanoyl-CoA  (mitochondria)
   Genes: CRAT or CPT2 Closed in the default model.

101. MAR02610, EC 2.3.1.7
   CoA + tetradecanoylcarnitine -> L-carnitine + myristoyl-CoA  (mitochondria)
   Genes: CRAT or CPT2 Closed in the default model.

102. MAR02630, EC 2.3.1.7
   CoA + L-palmitoylcarnitine -> L-carnitine + palmitoyl-CoA  (mitochondria)
   Genes: CRAT or CPT2
   Evidence: PMID 1735445, 1988962, 2355017, 6361812, 7892212, 7711730 Closed in the default model.

103. MAR02640, EC 2.3.1.7
   CoA + palmitoleoyl-carnitine -> L-carnitine + palmitoleoyl-CoA  (mitochondria)
   Genes: CRAT or CPT2
   Evidence: PMID 1735445, 1988962, 2355017, 6361812, 7892212 Closed in the default model.

104. MAR02656, EC 2.3.1.7
   CoA + stearoylcarnitine -> L-carnitine + stearoyl-CoA  (mitochondria)
   Genes: CRAT or CPT2 Closed in the default model.

105. MAR02662, EC 2.3.1.7
   CoA + octadecenoylcarnitine(7) -> cis-vaccenoyl-CoA + L-carnitine  (mitochondria)
   Genes: CRAT or CPT2 Closed in the default model.

106. MAR02665, EC 2.3.1.7
   CoA + L-oleoylcarnitine -> L-carnitine + oleoyl-CoA  (mitochondria)
   Genes: CRAT or CPT2
   Evidence: PMID 1735445, 1988962, 2355017, 6361812, 7892212 Closed in the default model.

107. MAR02677, EC 2.3.1.7
   CoA + nonadecanoylcarnitine -> L-carnitine + nonadecanoyl-CoA  (mitochondria)
   Genes: CRAT or CPT2 Closed in the default model.

108. MAR02680, EC 2.3.1.7
   CoA + eicosanoylcarnitine -> eicosanoyl-CoA + L-carnitine  (mitochondria)
   Genes: CRAT or CPT2 Closed in the default model.

109. MAR02713, EC 2.3.1.7
   CoA + octadecatrienoylcarnitine -> L-carnitine + linolenoyl-CoA  (mitochondria)
   Genes: CRAT or CPT2 Closed in the default model.

110. MAR02745, EC 2.3.1.7
   CoA + linoleic-carnitine -> L-carnitine + linoleoyl-CoA  (mitochondria)
   Genes: CRAT or CPT2

111. MAR02754, EC 2.3.1.7
   CoA + eicosatrienoylcarnitine -> dihomo-gamma-linolenoyl-CoA + L-carnitine  (mitochondria)
   Genes: CRAT or CPT2 Closed in the default model.

112. MAR02758, EC 2.3.1.7
   arachidonyl-carnitine + CoA -> arachidonyl-CoA + L-carnitine  (mitochondria)
   Genes: CRAT or CPT2 Closed in the default model.

Genes: SLC25A20, CRAT, CPT2, CROT, SLC25A29, SLC22A9, SLC22A1, SLC22A4